A KEGG organism pathway
Organism: Klebsiella pneumoniae JM45 (Prokaryotes > Bacteria > Enterobacteria > Klebsiella) (part 1 of 3)
Projected from a reference pathway through KEGG orthologs, so not all of it need apply to this organism.

## Reaction sequence 1
(1) beta-D-Glucose 6-phosphate <=> D-Glucono-1,5-lactone 6-phosphate. beta-D-Glucose 6-phosphate + NADP+ <=> D-Glucono-1,5-lactone 6-phosphate + NADPH + H+ (R02736, EC 1.1.1.363, 1.1.1.49). Catalysed by glucose-6-phosphate 1-dehydrogenase: N559_1893. Alternatively: beta-D-Glucose 6-phosphate + NAD+ <=> D-Glucono-1,5-lactone 6-phosphate + NADH + H+ (R10907, EC 1.1.1.363). Catalysed by glucose-6-phosphate 1-dehydrogenase: N559_1893.
(2) D-Glucono-1,5-lactone 6-phosphate <=> 6-Phospho-D-gluconate. D-Glucono-1,5-lactone 6-phosphate + H2O <=> 6-Phospho-D-gluconate (R02035, EC 3.1.1.31). Catalysed by 6-phosphogluconolactonase: N559_3556, N559_4655.
(3) 6-Phospho-D-gluconate <=> D-Ribulose 5-phosphate. 6-Phospho-D-gluconate + NADP+ <=> D-Ribulose 5-phosphate + CO2 + NADPH + H+ (R01528, EC 1.1.1.44). Catalysed by 6-phosphogluconate dehydrogenase: N559_1763. Alternatively: 6-Phospho-D-gluconate + NAD+ <=> D-Ribulose 5-phosphate + CO2 + NADH + H+ (R10221, EC 1.1.1.343). Catalysed by 6-phosphogluconate dehydrogenase: N559_1763.
(4) D-Ribulose 5-phosphate <=> D-Xylulose 5-phosphate (R01529, EC 5.1.3.1). Catalysed by ribulose-phosphate 3-epimerase: N559_0397.
(5) From the product of step 3: D-Ribulose 5-phosphate <=> D-Ribose 5-phosphate. D-Ribose 5-phosphate <=> D-Ribulose 5-phosphate (R01056, EC 5.3.1.6). Catalysed by ribose 5-phosphate isomerase A: N559_0888.
(6) D-Ribose 5-phosphate + D-Xylulose 5-phosphate <=> Sedoheptulose 7-phosphate + D-Glyceraldehyde 3-phosphate. Sedoheptulose 7-phosphate + D-Glyceraldehyde 3-phosphate <=> D-Ribose 5-phosphate + D-Xylulose 5-phosphate (R01641, EC 2.2.1.1). Catalysed by transketolase: N559_0880, N559_1455, N559_3506, N559_3726, N559_3727.
(7) Sedoheptulose 7-phosphate + D-Glyceraldehyde 3-phosphate <=> D-Erythrose 4-phosphate + D-Fructose 6-phosphate (R08575, EC 2.2.1.2). Catalysed by transaldolase: N559_1456, N559_4424.
(8) D-Erythrose 4-phosphate + D-Xylulose 5-phosphate <=> D-Fructose 6-phosphate + D-Glyceraldehyde 3-phosphate. D-Fructose 6-phosphate + D-Glyceraldehyde 3-phosphate <=> D-Erythrose 4-phosphate + D-Xylulose 5-phosphate (R01067, EC 2.2.1.1). Catalysed by transketolase: N559_0880, N559_1455, N559_3506, N559_3726, N559_3727.
(9) D-Fructose 6-phosphate <=> alpha-D-Glucose 6-phosphate. alpha-D-Glucose 6-phosphate <=> D-Fructose 6-phosphate (R13199, EC 5.3.1.9). Catalysed by glucose-6-phosphate isomerase: N559_4888.
(10) alpha-D-Glucose 6-phosphate <=> beta-D-Glucose 6-phosphate (R02739, EC 5.1.3.15, 5.3.1.9). Catalysed by glucose-6-phosphate 1-epimerase: N559_3096; glucose-6-phosphate isomerase: N559_4888.

## Reaction sequence 2
(1) Phenylacetic acid <=> Phenylacetyl-CoA. ATP + Phenylacetic acid + CoA <=> AMP + Diphosphate + Phenylacetyl-CoA (R02539, EC 6.2.1.30). Catalysed by phenylacetate-CoA ligase: N559_2852.
(2) Phenylacetyl-CoA <=> 2-(1,2-Epoxy-1,2-dihydrophenyl)acetyl-CoA. Phenylacetyl-CoA + Oxygen + NADPH + H+ <=> 2-(1,2-Epoxy-1,2-dihydrophenyl)acetyl-CoA + H2O + NADP+ (R09838, EC 1.14.13.149). Catalysed by ring-1,2-phenylacetyl-CoA epoxidase subunit PaaA: N559_2862; ring-1,2-phenylacetyl-CoA epoxidase subunit PaaB: N559_2861; ring-1,2-phenylacetyl-CoA epoxidase subunit PaaC: N559_2860; ring-1,2-phenylacetyl-CoA epoxidase subunit PaaD: N559_2859; ring-1,2-phenylacetyl-CoA epoxidase subunit PaaE: N559_2858.
(3) 2-(1,2-Epoxy-1,2-dihydrophenyl)acetyl-CoA <=> 2-Oxepin-2(3H)-ylideneacetyl-CoA (R09837, EC 5.3.3.18). Catalysed by 2-(1,2-epoxy-1,2-dihydrophenyl)acetyl-CoA isomerase: N559_2856.
(4) 2-Oxepin-2(3H)-ylideneacetyl-CoA <=> 3-Oxo-5,6-dehydrosuberyl-CoA semialdehyde. 2-Oxepin-2(3H)-ylideneacetyl-CoA + H2O <=> 3-Oxo-5,6-dehydrosuberyl-CoA semialdehyde (R09836, EC 3.3.2.12). Catalysed by oxepin-CoA hydrolase / 3-oxo-5,6-dehydrosuberyl-CoA semialdehyde dehydrogenase: N559_2863.
(5) 3-Oxo-5,6-dehydrosuberyl-CoA semialdehyde <=> 3-Oxo-5,6-dehydrosuberyl-CoA. 3-Oxo-5,6-dehydrosuberyl-CoA semialdehyde + NADP+ + H2O <=> 3-Oxo-5,6-dehydrosuberyl-CoA + NADPH + H+ (R09820, EC 1.2.1.91). Catalysed by oxepin-CoA hydrolase / 3-oxo-5,6-dehydrosuberyl-CoA semialdehyde dehydrogenase: N559_2863.
(6) 3-Oxo-5,6-dehydrosuberyl-CoA <=> 5-Carboxy-2-pentenoyl-CoA. 3-Oxo-5,6-dehydrosuberyl-CoA + CoA <=> 5-Carboxy-2-pentenoyl-CoA + Acetyl-CoA (R09839, EC 2.3.1.223). Catalysed by 3-oxo-5,6-didehydrosuberyl-CoA/3-oxoadipyl-CoA thiolase: N559_2853; 2-(1,2-epoxy-1,2-dihydrophenyl)acetyl-CoA isomerase: N559_2856.
(7) 5-Carboxy-2-pentenoyl-CoA <=> (3S)-3-Hydroxyadipyl-CoA. 5-Carboxy-2-pentenoyl-CoA + H2O <=> (3S)-3-Hydroxyadipyl-CoA (R06942, EC 4.2.1.17). Catalysed by enoyl-CoA hydratase: N559_2857; 3-hydroxyacyl-CoA dehydrogenase / enoyl-CoA hydratase / 3-hydroxybutyryl-CoA epimerase: N559_1528; 3-hydroxyacyl-CoA dehydrogenase / enoyl-CoA hydratase / 3-hydroxybutyryl-CoA epimerase / enoyl-CoA isomerase: N559_4948.
(8) (3S)-3-Hydroxyadipyl-CoA <=> 3-Oxoadipyl-CoA. (3S)-3-Hydroxyadipyl-CoA + NAD+ <=> 3-Oxoadipyl-CoA + NADH + H+ (R06941, EC 1.1.1.157, 1.1.1.35). Catalysed by 3-hydroxybutyryl-CoA dehydrogenase: N559_2234, N559_2855; 3-hydroxyacyl-CoA dehydrogenase / enoyl-CoA hydratase / 3-hydroxybutyryl-CoA epimerase: N559_1528; 3-hydroxyacyl-CoA dehydrogenase / enoyl-CoA hydratase / 3-hydroxybutyryl-CoA epimerase / enoyl-CoA isomerase: N559_4948.
(9) 3-Oxoadipyl-CoA <=> Succinyl-CoA. Succinyl-CoA + Acetyl-CoA <=> CoA + 3-Oxoadipyl-CoA (R00829, EC 2.3.1.16, 2.3.1.174). Catalysed by acetyl-CoA acyltransferase: N559_1527, N559_4949; 3-oxo-5,6-didehydrosuberyl-CoA/3-oxoadipyl-CoA thiolase: N559_2853; 3-oxoadipyl-CoA thiolase: N559_2785.

## Reaction sequence 3
(1) Benzoate <=> (1R,6S)-1,6-Dihydroxycyclohexa-2,4-diene-1-carboxylate. Benzoate + NADH + H+ + Oxygen <=> (1R,6S)-1,6-Dihydroxycyclohexa-2,4-diene-1-carboxylate + NAD+ (R05621, EC 1.14.12.10). Catalysed by benzoate/toluate 1,2-dioxygenase subunit alpha: N559_2418; benzoate/toluate 1,2-dioxygenase subunit beta: N559_2419; benzoate/toluate 1,2-dioxygenase reductase component: N559_2420.
(2) (1R,6S)-1,6-Dihydroxycyclohexa-2,4-diene-1-carboxylate <=> Catechol. (1R,6S)-1,6-Dihydroxycyclohexa-2,4-diene-1-carboxylate + NAD+ <=> Catechol + NADH + CO2 + H+ (R00813, EC 1.3.1.25). Catalysed by dihydroxycyclohexadiene carboxylate dehydrogenase: N559_2421.
(3) New starting compound: Toluate <=> cis-1,2-Dihydroxy-4-methylcyclohexa-3,5-diene-1-carboxylate. Toluate + Oxygen + NADH + H+ <=> cis-1,2-Dihydroxy-4-methylcyclohexa-3,5-diene-1-carboxylate + NAD+ (R05290, EC 1.14.12.-). Catalysed by benzoate/toluate 1,2-dioxygenase subunit alpha: N559_2418; benzoate/toluate 1,2-dioxygenase subunit beta: N559_2419; benzoate/toluate 1,2-dioxygenase reductase component: N559_2420.
(4) cis-1,2-Dihydroxy-4-methylcyclohexa-3,5-diene-1-carboxylate <=> 4-Methylcatechol. cis-1,2-Dihydroxy-4-methylcyclohexa-3,5-diene-1-carboxylate + NAD+ <=> 4-Methylcatechol + CO2 + NADH + H+ (R05292, EC 1.3.1.67). Catalysed by dihydroxycyclohexadiene carboxylate dehydrogenase: N559_2421.
(5) New starting compound: o-Toluate <=> 1,2-Dihydroxy-6-methylcyclohexa-3,5-dienecarboxylate. o-Toluate + Oxygen + NADH + H+ <=> 1,2-Dihydroxy-6-methylcyclohexa-3,5-dienecarboxylate + NAD+ (R05428, EC 1.14.12.-). Catalysed by benzoate/toluate 1,2-dioxygenase subunit alpha: N559_2418; benzoate/toluate 1,2-dioxygenase subunit beta: N559_2419; benzoate/toluate 1,2-dioxygenase reductase component: N559_2420.
(6) 1,2-Dihydroxy-6-methylcyclohexa-3,5-dienecarboxylate <=> 2,3-Dihydroxytoluene. 1,2-Dihydroxy-6-methylcyclohexa-3,5-dienecarboxylate + NAD+ <=> 2,3-Dihydroxytoluene + NADH + CO2 + H+ (R05314, EC 1.3.1.68). Catalysed by dihydroxycyclohexadiene carboxylate dehydrogenase: N559_2421.
(7) New starting compound: m-Methylbenzoate <=> 1,6-Dihydroxy-5-methylcyclohexa-2,4-dienecarboxylate. m-Methylbenzoate + NADH + Oxygen + H+ <=> 1,6-Dihydroxy-5-methylcyclohexa-2,4-dienecarboxylate + NAD+ (R05665, EC 1.14.12.-). Catalysed by benzoate/toluate 1,2-dioxygenase subunit alpha: N559_2418; benzoate/toluate 1,2-dioxygenase subunit beta: N559_2419; benzoate/toluate 1,2-dioxygenase reductase component: N559_2420.
(8) 1,6-Dihydroxy-5-methylcyclohexa-2,4-dienecarboxylate <=> 2,3-Dihydroxytoluene. 1,6-Dihydroxy-5-methylcyclohexa-2,4-dienecarboxylate + NAD+ <=> 2,3-Dihydroxytoluene + CO2 + NADH + H+ (R05309, EC 1.3.1.-). Catalysed by dihydroxycyclohexadiene carboxylate dehydrogenase: N559_2421.

## Reaction sequence 4
(1) L-Lysine <=> Cadaverine. L-Lysine <=> Cadaverine + CO2 (R00462, EC 4.1.1.18). Catalysed by lysine decarboxylase: N559_3848, N559_4214.
(2) Cadaverine <=> 5-Aminopentanal. Cadaverine + 2-Oxoglutarate <=> 5-Aminopentanal + L-Glutamate (R12214, EC 2.6.1.82). Catalysed by putrescine aminotransferase: N559_0670.
(3) 5-Aminopentanal <=> 5-Aminopentanoate. 5-Aminopentanal + NAD+ + H2O <=> 5-Aminopentanoate + NADH + H+ (R12215, EC 1.2.1.19). Catalysed by aminobutyraldehyde dehydrogenase: N559_2365.
(4) 5-Aminopentanoate <=> 5-Oxopentanoate. 5-Aminopentanoate + 2-Oxoglutarate <=> 5-Oxopentanoate + L-Glutamate (R02274, EC 2.6.1.48). Catalysed by 4-aminobutyrate aminotransferase / (S)-3-amino-2-methylpropionate transaminase / 5-aminovalerate transaminase: N559_4166.
(5) 5-Oxopentanoate <=> Glutarate. 5-Oxopentanoate + NAD+ + H2O <=> Glutarate + NADH + H+ (R02401, EC 1.2.1.20). Catalysed by succinate-semialdehyde dehydrogenase / glutarate-semialdehyde dehydrogenase: N559_3275, N559_4165, N559_4525.
(6) Glutarate + 2-Oxoglutarate <=> (S)-2-Hydroxyglutarate + Succinate. Glutarate + 2-Oxoglutarate + Oxygen <=> (S)-2-Hydroxyglutarate + Succinate + CO2 (R12216, EC 1.14.11.64). Catalysed by glutarate dioxygenase: N559_4163.
(7) (S)-2-Hydroxyglutarate <=> 2-Oxoglutarate. (S)-2-Hydroxyglutarate + Quinone <=> 2-Oxoglutarate + Hydroquinone (R12217, EC 1.1.5.13). Catalysed by (S)-2-hydroxyglutarate dehydrogenase: N559_4164.

## Reaction sequence 5
(1) 3,4-Dihydroxyphenylacetate <=> 2-Hydroxy-5-carboxymethylmuconate semialdehyde. 3,4-Dihydroxyphenylacetate + Oxygen <=> 2-Hydroxy-5-carboxymethylmuconate semialdehyde (R03303, EC 1.13.11.15). Catalysed by 3,4-dihydroxyphenylacetate 2,3-dioxygenase: N559_4510.
(2) 2-Hydroxy-5-carboxymethylmuconate semialdehyde <=> 5-Carboxymethyl-2-hydroxymuconate. 2-Hydroxy-5-carboxymethylmuconate semialdehyde + NAD+ + H2O <=> 5-Carboxymethyl-2-hydroxymuconate + NADH + H+ (R04418, EC 1.2.1.60). Catalysed by 5-carboxymethyl-2-hydroxymuconic-semialdehyde dehydrogenase: N559_4509.
(3) 5-Carboxymethyl-2-hydroxymuconate <=> 5-Carboxy-2-oxohept-3-enedioate (R04379, EC 5.3.3.10). Catalysed by 5-carboxymethyl-2-hydroxymuconate isomerase: N559_4511.
(4) 5-Carboxy-2-oxohept-3-enedioate <=> 2-Hydroxyhepta-2,4-dienedioate. 5-Carboxy-2-oxohept-3-enedioate <=> 2-Hydroxyhepta-2,4-dienedioate + CO2 (R04380, EC 4.1.1.68). Catalysed by 5-oxopent-3-ene-1,2,5-tricarboxylate decarboxylase / 2-hydroxyhepta-2,4-diene-1,7-dioate isomerase: N559_4507, N559_4508.
(5) 2-Hydroxyhepta-2,4-dienedioate <=> 2-Oxohept-3-enedioate. 2-Oxohept-3-enedioate <=> 2-Hydroxyhepta-2,4-dienedioate (R04134, EC 5.3.3.-). Catalysed by 5-oxopent-3-ene-1,2,5-tricarboxylate decarboxylase / 2-hydroxyhepta-2,4-diene-1,7-dioate isomerase: N559_4507, N559_4508.

## Reaction sequence 6
(1) Ascorbate <=> L-Ascorbate 6-phosphate. Protein N(pi)-phospho-L-histidine + Ascorbate <=> Protein histidine + L-Ascorbate 6-phosphate (R07671, EC 2.7.1.194). Catalysed by ascorbate PTS system EIIA or EIIAB component: N559_4058, N559_4706, N559_5082; ascorbate PTS system EIIB component: N559_2555, N559_4059, N559_4707, N559_5086; ascorbate PTS system EIIC component: N559_2556, N559_4060, N559_4708, N559_5085.
(2) L-Ascorbate 6-phosphate <=> 3-Dehydro-L-gulonate 6-phosphate. L-Ascorbate 6-phosphate + H2O <=> 3-Dehydro-L-gulonate 6-phosphate (R07677, EC 3.1.1.-). Catalysed by L-ascorbate 6-phosphate lactonase: N559_4709.
(3) 3-Dehydro-L-gulonate 6-phosphate <=> L-Xylulose 5-phosphate. 3-Dehydro-L-gulonate 6-phosphate + H+ <=> L-Xylulose 5-phosphate + CO2 (R07125, EC 4.1.1.85). Catalysed by 3-dehydro-L-gulonate-6-phosphate decarboxylase: N559_4705.
(4) L-Xylulose 5-phosphate <=> L-Ribulose 5-phosphate. L-Ribulose 5-phosphate <=> L-Xylulose 5-phosphate (R03244, EC 5.1.3.22). Catalysed by L-ribulose-5-phosphate 3-epimerase: N559_4704.
(5) L-Ribulose 5-phosphate <=> D-Xylulose 5-phosphate (R05850, EC 5.1.3.4). Catalysed by L-ribulose-5-phosphate 4-epimerase: N559_4703.

## Reaction sequence 7
(1) D-Galacturonate <=> D-Tagaturonate (R01983, EC 5.3.1.12). Catalysed by glucuronate isomerase: N559_0651.
(2) D-Tagaturonate <=> D-Altronate. D-Altronate + NAD+ <=> D-Tagaturonate + NADH + H+ (R02555, EC 1.1.1.58). Catalysed by tagaturonate reductase: N559_2670, N559_4489.
(3) D-Altronate <=> 2-Dehydro-3-deoxy-D-gluconate. D-Altronate <=> 2-Dehydro-3-deoxy-D-gluconate + H2O (R01540, EC 4.2.1.7). Catalysed by altronate hydrolase: N559_0652.
(4) 2-Dehydro-3-deoxy-D-gluconate <=> 2-Dehydro-3-deoxy-6-phospho-D-gluconate. ATP + 2-Dehydro-3-deoxy-D-gluconate <=> ADP + 2-Dehydro-3-deoxy-6-phospho-D-gluconate (R01541, EC 2.7.1.45). Catalysed by 2-dehydro-3-deoxygluconokinase: N559_0237, N559_0277.
(5) 2-Dehydro-3-deoxy-6-phospho-D-gluconate <=> Pyruvate + D-Glyceraldehyde 3-phosphate. 2-Dehydro-3-deoxy-6-phospho-D-gluconate <=> D-Glyceraldehyde 3-phosphate + Pyruvate (R05605, EC 4.1.2.14). Catalysed by 2-dehydro-3-deoxyphosphogluconate aldolase / (4S)-4-hydroxy-2-oxoglutarate aldolase: N559_1895.

## Reaction sequence 8
(1) Sulfate <=> Adenylyl sulfate. ATP + Sulfate <=> Diphosphate + Adenylyl sulfate (R00529, EC 2.7.7.4). Catalysed by sulfate adenylyltransferase subunit 1: N559_1119; sulfate adenylyltransferase subunit 2: N559_1118.
(2) Adenylyl sulfate <=> 3'-Phosphoadenylyl sulfate. ATP + Adenylyl sulfate <=> ADP + 3'-Phosphoadenylyl sulfate (R00509, EC 2.7.1.25). Catalysed by adenylylsulfate kinase: N559_1120.
(3) 3'-Phosphoadenylyl sulfate <=> Sulfite. Thioredoxin + 3'-Phosphoadenylyl sulfate <=> Thioredoxin disulfide + Sulfite + Adenosine 3',5'-bisphosphate (R02021, EC 1.8.4.8). Catalysed by phosphoadenosine phosphosulfate reductase: N559_1115.
(4) Sulfite <=> Hydrogen sulfide. Hydrogen sulfide + 3 NADP+ + 3 H2O <=> Sulfite + 3 NADPH + 3 H+ (R00858, EC 1.8.1.2). Catalysed by sulfite reductase (NADPH) flavoprotein alpha-component: N559_1113; sulfite reductase (NADPH) hemoprotein beta-component: N559_1114.

## Reaction sequence 9
(1) Catechol <=> cis,cis-Muconate. Catechol + Oxygen <=> cis,cis-Muconate (R00817, EC 1.13.11.1). Catalysed by catechol 1,2-dioxygenase: N559_2417.
(2) cis,cis-Muconate <=> (S)-5-Oxo-2,5-dihydrofuran-2-acetate (R06989, EC 5.5.1.1). Catalysed by muconate cycloisomerase: N559_2415.
(3) (S)-5-Oxo-2,5-dihydrofuran-2-acetate <=> 2-Oxo-2,3-dihydrofuran-5-acetate (R06990, EC 5.3.3.4). Catalysed by muconolactone D-isomerase: N559_2416.
(4) 2-Oxo-2,3-dihydrofuran-5-acetate <=> 3-Oxoadipate. 2-Oxo-2,3-dihydrofuran-5-acetate + H2O <=> 3-Oxoadipate (R02991, EC 3.1.1.24). Catalysed by 3-oxoadipate enol-lactonase: N559_2783.

## Reaction sequence 10
(1) Nitrate <=> Nitrite. Nitrite + Acceptor + H2O <=> Nitrate + Reduced acceptor (R00798, EC 1.7.99.-). Catalysed by nitrate reductase / nitrite oxidoreductase, alpha subunit: N559_2067, N559_2410; nitrate reductase / nitrite oxidoreductase, beta subunit: N559_2068, N559_2409; assimilatory nitrate reductase catalytic subunit: N559_2060; nitrate reductase gamma subunit: N559_2070, N559_2407. Alternatively: Nitrate + Hydroquinone <=> Nitrite + Quinone + H2O (R09497, EC 1.7.5.1). Catalysed by nitrate reductase / nitrite oxidoreductase, alpha subunit: N559_2067, N559_2410; nitrate reductase / nitrite oxidoreductase, beta subunit: N559_2068, N559_2409; nitrate reductase gamma subunit: N559_2070, N559_2407.
(2) Nitrite <=> Ammonia. Ammonia + 3 NAD+ + 2 H2O <=> Nitrite + 3 NADH + 3 H+ (R00787, EC 1.7.1.15). Catalysed by nitrite reductase (NADH) large subunit: N559_0402; nitrite reductase (NADH) small subunit: N559_0401.

## Reaction sequence 11
(1) Acetyl-CoA <=> Acetyl phosphate. Acetyl-CoA + Orthophosphate <=> CoA + Acetyl phosphate (R00230, EC 2.3.1.8). Catalysed by phosphate acetyltransferase: N559_1565.
(2) Acetyl phosphate <=> Acetate. ATP + Acetate <=> ADP + Acetyl phosphate (R00315, EC 2.7.2.1). Catalysed by acetate kinase: N559_1566.

## Reaction sequence 12
(1) Phosphoenolpyruvate + CO2 <=> Oxaloacetate. Orthophosphate + Oxaloacetate <=> H2O + Phosphoenolpyruvate + CO2 (R00345, EC 4.1.1.31). Catalysed by phosphoenolpyruvate carboxylase: N559_5034.
(2) Oxaloacetate <=> (S)-Malate. (S)-Malate + NAD+ <=> Oxaloacetate + NADH + H+ (R00342, EC 1.1.1.37). Catalysed by malate dehydrogenase: N559_0528.

## Reaction sequence 13 (genes listed for only part of it)
(1) Acetyl-CoA <=> Pyruvate. 2 Reduced ferredoxin + Acetyl-CoA + CO2 + 2 H+ <=> 2 Oxidized ferredoxin + Pyruvate + CoA (R01196, EC 1.2.7.1). Catalysed by pyruvate-ferredoxin/flavodoxin oxidoreductase: N559_2877. Alternatively: Pyruvate + CoA + Oxidized flavodoxin <=> Acetyl-CoA + CO2 + Reduced flavodoxin (R10866, EC 1.2.8.1). Catalysed by pyruvate-ferredoxin/flavodoxin oxidoreductase: N559_2877.
(2) Pyruvate <=> Phosphoenolpyruvate. ATP + Pyruvate + H2O <=> AMP + Phosphoenolpyruvate + Orthophosphate (R00199, EC 2.7.9.2). Catalysed by pyruvate, water dikinase: N559_2124.
(3) Phosphoenolpyruvate <=> Oxaloacetate. Reaction R00345 (N559_5034), as in step 1 of reaction sequence 12.
(4) Oxaloacetate <=> (S)-Malate. Reaction R00342 (N559_0528), as in step 2 of reaction sequence 12.
(5) (S)-Malate <=> Fumarate. (S)-Malate <=> Fumarate + H2O (R01082, EC 4.2.1.2). Catalysed by fumarate hydratase D: N559_2157; fumarate hydratase, class II: N559_2812.
(6) Fumarate <=> Succinate. Quinone + Succinate <=> Hydroquinone + Fumarate (R02164, EC 1.3.5.1). Catalysed by succinate dehydrogenase flavoprotein subunit: N559_3595; succinate dehydrogenase iron-sulfur subunit: N559_3593; succinate dehydrogenase cytochrome b subunit: N559_3597; succinate dehydrogenase membrane anchor subunit: N559_3596; succinate dehydrogenase flavoprotein subunit: N559_4740; succinate dehydrogenase iron-sulfur subunit: N559_4741; succinate dehydrogenase subunit C: N559_4742; succinate dehydrogenase subunit D: N559_4743. Alternatively: Succinate + NAD+ <=> Fumarate + NADH + H+ (R00402, EC 1.3.1.6). Catalysed by fumarate reductase (NADH): N559_2777.
(7) Succinate <=> Succinyl-CoA. ATP + Succinate + CoA <=> ADP + Orthophosphate + Succinyl-CoA (R00405, EC 6.2.1.5). Catalysed by succinyl-CoA synthetase alpha subunit: N559_3589; succinyl-CoA synthetase beta subunit: N559_3590.
(8) Succinyl-CoA <=> 2-Oxoglutarate. Reaction R01197. No gene is listed for this step.
(9) 2-Oxoglutarate <=> Isocitrate. Isocitrate + NADP+ <=> 2-Oxoglutarate + CO2 + NADPH + H+ (R00267, EC 1.1.1.42). Catalysed by isocitrate dehydrogenase: N559_3151.
(10) Isocitrate <=> cis-Aconitate. Isocitrate <=> cis-Aconitate + H2O (R01900, EC 4.2.1.3). Catalysed by aconitate hydratase 2 / 2-methylisocitrate dehydratase: N559_4302; aconitate hydratase A / 2-methylisocitrate dehydratase: N559_3003.
(11) cis-Aconitate <=> Citrate. Citrate <=> cis-Aconitate + H2O (R01325, EC 4.2.1.3). Catalysed by aconitate hydratase 2 / 2-methylisocitrate dehydratase: N559_4302; aconitate hydratase A / 2-methylisocitrate dehydratase: N559_3003.
(12) Citrate <=> (3S)-Citryl-CoA. Reaction R01322. No gene is listed for this step.
(13) (3S)-Citryl-CoA <=> Oxaloacetate + Acetyl-CoA. Reaction R00354. No gene is listed for this step.

## Reaction sequence 14 (genes listed for only part of it)
(1) CO2 + D-Ribulose 1,5-bisphosphate <=> 3-Phospho-D-glycerate. Reaction R00024. No gene is listed for this step.
(2) 3-Phospho-D-glycerate <=> 3-Phospho-D-glyceroyl phosphate. ATP + 3-Phospho-D-glycerate <=> ADP + 3-Phospho-D-glyceroyl phosphate (R01512, EC 2.7.2.3). Catalysed by phosphoglycerate kinase: N559_0882.
(3) 3-Phospho-D-glyceroyl phosphate <=> D-Glyceraldehyde 3-phosphate. D-Glyceraldehyde 3-phosphate + Orthophosphate + NAD+ <=> 3-Phospho-D-glyceroyl phosphate + NADH + H+ (R01061, EC 1.2.1.12). Catalysed by glyceraldehyde 3-phosphate dehydrogenase (phosphorylating): N559_2595, N559_2828, N559_3095.
(4) D-Glyceraldehyde 3-phosphate <=> Glycerone phosphate (R01015, EC 5.3.1.1). Catalysed by triosephosphate isomerase (TIM): N559_0141.
(5) D-Glyceraldehyde 3-phosphate + Glycerone phosphate <=> D-Fructose 1,6-bisphosphate. D-Fructose 1,6-bisphosphate <=> Glycerone phosphate + D-Glyceraldehyde 3-phosphate (R01068, EC 4.1.2.13). Catalysed by fructose-bisphosphate aldolase, class II: N559_0883, N559_4062, N559_5084; fructose-bisphosphate aldolase, class I: N559_1710.
(6) D-Fructose 1,6-bisphosphate <=> D-Fructose 6-phosphate. D-Fructose 1,6-bisphosphate + H2O <=> D-Fructose 6-phosphate + Orthophosphate (R00762, EC 3.1.3.11). Catalysed by fructose-1,6-bisphosphatase II: N559_0145; fructose-1,6-bisphosphatase I: N559_4671.
(7) D-Fructose 6-phosphate + D-Glyceraldehyde 3-phosphate <=> D-Erythrose 4-phosphate + D-Xylulose 5-phosphate. Reaction R01067 (N559_0880, N559_1455, N559_3506, N559_3726, N559_3727), as in step 8 of reaction sequence 1.
(8) D-Erythrose 4-phosphate + Glycerone phosphate <=> Sedoheptulose 1,7-bisphosphate. Sedoheptulose 1,7-bisphosphate <=> Glycerone phosphate + D-Erythrose 4-phosphate (R01829, EC 4.1.2.13). Catalysed by fructose-bisphosphate aldolase, class II: N559_0883, N559_4062, N559_5084; fructose-bisphosphate aldolase, class I: N559_1710.
(9) From the product of step 7: D-Erythrose 4-phosphate + D-Fructose 6-phosphate <=> Sedoheptulose 7-phosphate + D-Glyceraldehyde 3-phosphate. Reaction R08575 (N559_1456, N559_4424), as in step 7 of reaction sequence 1.
(10) From the product of step 8: Sedoheptulose 1,7-bisphosphate <=> Sedoheptulose 7-phosphate. Reaction R01845. No gene is listed for this step.
(11) Sedoheptulose 7-phosphate + D-Glyceraldehyde 3-phosphate <=> D-Ribose 5-phosphate + D-Xylulose 5-phosphate. Reaction R01641 (N559_0880, N559_1455, N559_3506, N559_3726, N559_3727), as in step 6 of reaction sequence 1.
(12) D-Ribose 5-phosphate <=> D-Ribulose 5-phosphate. Reaction R01056 (N559_0888), as in step 5 of reaction sequence 1.
(13) From the product of step 11: D-Xylulose 5-phosphate <=> D-Ribulose 5-phosphate. Reaction R01529 (N559_0397), as in step 4 of reaction sequence 1.
(14) D-Ribulose 5-phosphate <=> D-Ribulose 1,5-bisphosphate. ATP + D-Ribulose 5-phosphate <=> ADP + D-Ribulose 1,5-bisphosphate (R01523, EC 2.7.1.19). Catalysed by phosphoribulokinase: N559_0413.

## Reaction sequence 15 (genes listed for only part of it)
(1) L-Lysine <=> 5-Aminopentanamide. Reaction R00449. No gene is listed for this step.
(2) 5-Aminopentanamide <=> 5-Aminopentanoate. Reaction R02273. No gene is listed for this step.
(3) 5-Aminopentanoate <=> 5-Oxopentanoate. Reaction R02274 (N559_4166), as in step 4 of reaction sequence 4.
(4) 5-Oxopentanoate <=> Glutarate. Reaction R02401 (N559_3275, N559_4165, N559_4525), as in step 5 of reaction sequence 4.
(5) Glutarate + 2-Oxoglutarate <=> (S)-2-Hydroxyglutarate + Succinate. Reaction R12216 (N559_4163), as in step 6 of reaction sequence 4.
(6) (S)-2-Hydroxyglutarate <=> 2-Oxoglutarate. Reaction R12217 (N559_4164), as in step 7 of reaction sequence 4.
(7) From the product of step 4: Glutarate <=> Glutaryl-CoA. Reaction R13035. No gene is listed for this step.
(8) Glutaryl-CoA <=> Crotonoyl-CoA. Reaction R02488. No gene is listed for this step.
(9) Crotonoyl-CoA <=> (S)-3-Hydroxybutanoyl-CoA. (S)-3-Hydroxybutanoyl-CoA <=> Crotonoyl-CoA + H2O (R03026, EC 4.2.1.17). Catalysed by enoyl-CoA hydratase: N559_2857; 3-hydroxyacyl-CoA dehydrogenase / enoyl-CoA hydratase / 3-hydroxybutyryl-CoA epimerase: N559_1528; 3-hydroxyacyl-CoA dehydrogenase / enoyl-CoA hydratase / 3-hydroxybutyryl-CoA epimerase / enoyl-CoA isomerase: N559_4948.
(10) (S)-3-Hydroxybutanoyl-CoA <=> Acetoacetyl-CoA. (S)-3-Hydroxybutanoyl-CoA + NAD+ <=> Acetoacetyl-CoA + NADH + H+ (R01975, EC 1.1.1.35). Catalysed by 3-hydroxyacyl-CoA dehydrogenase / enoyl-CoA hydratase / 3-hydroxybutyryl-CoA epimerase: N559_1528; 3-hydroxyacyl-CoA dehydrogenase / enoyl-CoA hydratase / 3-hydroxybutyryl-CoA epimerase / enoyl-CoA isomerase: N559_4948.
(11) Acetoacetyl-CoA <=> Acetyl-CoA. 2 Acetyl-CoA <=> CoA + Acetoacetyl-CoA (R00238, EC 2.3.1.16, 2.3.1.9). Catalysed by acetyl-CoA C-acetyltransferase: N559_0968, N559_2611; acetyl-CoA acyltransferase: N559_1527, N559_4949.

## Reaction sequence 16 (genes listed for only part of it)
(1) Glycine <=> L-Serine. 5,10-Methylenetetrahydrofolate + Glycine + H2O <=> Tetrahydrofolate + L-Serine (R00945, EC 2.1.2.1). Catalysed by glycine hydroxymethyltransferase: N559_1378.
(2) L-Serine <=> Hydroxypyruvate. Reaction R00588. No gene is listed for this step.
(3) Hydroxypyruvate <=> D-Glycerate. D-Glycerate + NAD+ <=> Hydroxypyruvate + NADH + H+ (R01388, EC 1.1.1.81). Catalysed by glyoxylate/hydroxypyruvate/2-ketogluconate reductase: N559_0235; glyoxylate/hydroxypyruvate reductase: N559_1257, N559_3233.
(4) D-Glycerate <=> 2-Phospho-D-glycerate. D-Glycerate + ATP <=> 2-Phospho-D-glycerate + ADP (R08572, EC 2.7.1.165). Catalysed by glycerate 2-kinase: N559_0633, N559_1101, N559_2615; glycerate 2-kinase: N559_3021.
(5) 2-Phospho-D-glycerate <=> Phosphoenolpyruvate. 2-Phospho-D-glycerate <=> Phosphoenolpyruvate + H2O (R00658, EC 4.2.1.11). Catalysed by enolase 1/2/3: N559_1107.
(6) Phosphoenolpyruvate <=> Oxaloacetate. Reaction R00345 (N559_5034), as in step 1 of reaction sequence 12.
(7) Oxaloacetate <=> (S)-Malate. Reaction R00342 (N559_0528), as in step 2 of reaction sequence 12.
(8) (S)-Malate <=> L-Malyl-CoA. Reaction R01256. No gene is listed for this step.
(9) L-Malyl-CoA <=> Glyoxylate. Reaction R00473. No gene is listed for this step.
(10) Glyoxylate <=> Glycine. Reaction R00588. No gene is listed for this step.

## Reaction sequence 17 (genes listed for only part of it)
(1) trans-Cinnamate <=> cis-3-(3-Carboxyethenyl)-3,5-cyclohexadiene-1,2-diol. trans-Cinnamate + Oxygen + NADH + H+ <=> cis-3-(3-Carboxyethenyl)-3,5-cyclohexadiene-1,2-diol + NAD+ (R06783, EC 1.14.12.19). Catalysed by 3-phenylpropionate/trans-cinnamate dioxygenase ferredoxin reductase component: N559_0870.
(2) cis-3-(3-Carboxyethenyl)-3,5-cyclohexadiene-1,2-diol <=> trans-2,3-Dihydroxycinnamate. Reaction R06785. No gene is listed for this step.
(3) From the substrate of step 1: trans-Cinnamate => trans-3-Hydroxycinnamate. Reaction R06781. No gene is listed for this step.
(4) trans-3-Hydroxycinnamate <=> trans-2,3-Dihydroxycinnamate. trans-3-Hydroxycinnamate + Oxygen + NADH + H+ <=> trans-2,3-Dihydroxycinnamate + H2O + NAD+ (R06787, EC 1.14.13.127). Catalysed by 3-(3-hydroxy-phenyl)propionate hydroxylase: N559_2167.
(5) trans-2,3-Dihydroxycinnamate <=> 2-Hydroxy-6-ketononatrienedioate. trans-2,3-Dihydroxycinnamate + Oxygen <=> 2-Hydroxy-6-ketononatrienedioate (R06788, EC 1.13.11.16). Catalysed by 2,3-dihydroxyphenylpropionate 1,2-dioxygenase: N559_2168.
(6) 2-Hydroxy-6-ketononatrienedioate <=> 2-Hydroxy-2,4-pentadienoate. Reaction R06789. No gene is listed for this step.

Name of this pathway: Microbial metabolism in diverse environments - Klebsiella pneumoniae JM45
KEGG pathway kpj01120
Class: Pathway map
